MetaCyc:L-threonine biosynthesis in an organism or community that the file does not name
Subsystem of Model Exported from COBRA Toolbox (emilpaulitz/PCM), a genome-scale metabolic model of an organism or community that the file does not name. It holds 3 reactions and 3 genes.

reaction | equation | compartment | EC | gene rule | PMID
HSerK_h: H-Ser kinase | Adenosine 5-triphosphate + Homoserine + 0.216762 prot_G00498 => Adenosine 5-diphosphate + H+, proton + O-Phosphohomoserine | chloroplast | 2.7.1.39 | ATZin9_2G18590 | -
R01466_EXP_1: O-phospho-L-homoserine phosphate-lyase (adding water;L-threonine-forming) | H2O, water + O-Phosphohomoserine + 3.77722 prot_G00238 => Orthophosphate + L-Threonine | chloroplast | 4.2.3.1 | ATZin9_1G64740 | -
R01466_EXP_2: O-phospho-L-homoserine phosphate-lyase (adding water;L-threonine-forming) | H2O, water + O-Phosphohomoserine + 3.83286 prot_G01147 => Orthophosphate + L-Threonine | chloroplast | 4.2.3.1 | ATZin9_4G37330 | -

Genes: ATZin9_2G18590, ATZin9_1G64740, ATZin9_4G37330